aliphatic glucosinolate biosynthesis, side chain elongation cycle in an organism or community that the file does not name
Subsystem of Prokaryote_Universal (emmamglass/reconstructor), a genome-scale metabolic model of an organism or community that the file does not name. It holds 26 reactions.
The model file names no subsystems; reactions are grouped by the subsystem or pathway that their identifiers have in BiGG, VMH, KEGG or MetaCyc, so a group may be only a fragment of its pathway.

1. rxn41769_c
   2-(3'-Methylthio)propylmalate <=> H2O + (2Z)-2-[3-(methylsulfanyl)propyl]but-2-enedioate  (cytosol)

2. rxn43599_c
   H2O + (2Z)-2-[3-(methylsulfanyl)propyl]but-2-enedioate <=> 3-(3'-Methylthio)propylmalate  (cytosol)

3. rxn47128_c
   NAD + 3-(3'-Methylthio)propylmalate <=> NADH + H+ + 3-carboxy-6-(methylsulfanyl)-2-oxohexanoate  (cytosol)

4. rxn44978_c
   H+ + 3-carboxy-6-(methylsulfanyl)-2-oxohexanoate => CO2 + 2-Oxo-6-methylthiohexanoic acid  (cytosol)

5. Rxnqt-4345.C (rxn27069_c), EC 2.6.1.-
   2-Oxo-6-methylthiohexanoic acid + Amino-Acids-20 <=> Dihomomethionine + 2-Oxo-carboxylates  (cytosol)

6. Rxnqt-4345.D (rxn28951_c), EC 2.6.1.-
   2-Oxo-6-methylthiohexanoic acid + Amino-Acids-20 <=> Dihomomethionine + 2-Oxo-carboxylates  (cytosol)

7. Rxnqt-4346.C (rxn27070_c), EC 2.6.1.-
   2-Oxo-7-methylthioheptanoic acid + Amino-Acids-20 <=> Trihomomethionine + 2-Oxo-carboxylates  (cytosol)

8. Rxnqt-4347.C (rxn27071_c), EC 2.6.1.-
   8-Methylthio-2-octanoic acid + Amino-Acids-20 <=> Tetrahomomethionine + 2-Oxo-carboxylates  (cytosol)

9. Rxnqt-4348.C (rxn27072_c), EC 2.6.1.-
   9-Methylthio-2-nonanoic acid + Amino-Acids-20 <=> Pentahomomethionine + 2-Oxo-carboxylates  (cytosol)

10. Rxnqt-4349.C (rxn27073_c), EC 2.6.1.-
   10-Methylthio-2-decanoic acid + Amino-Acids-20 <=> Hexahomomethionine + 2-Oxo-carboxylates  (cytosol)

11. rxn42706_c
   2-(5'-Methylthio)pentylmalate <=> H2O + 2-[(2'-methylsulfanyl)pentyl]maleate  (cytosol)

12. rxn40894_c
   H2O + 2-[(2'-methylsulfanyl)pentyl]maleate <=> 3-(5'-Methylthio)pentylmalate  (cytosol)

13. rxn41999_c
   NAD + 3-(5'-Methylthio)pentylmalate <=> NADH + H+ + 3-carboxy-8-(methylsulfanyl)-2-oxooctanoate  (cytosol)

14. rxn47369_c
   H+ + 3-carboxy-8-(methylsulfanyl)-2-oxooctanoate => CO2 + 8-Methylthio-2-octanoic acid  (cytosol)

15. rxn44423_c
   2-(7'-Methylthio)heptylmalate <=> H2O + 2-[(2'-methylsulfanyl)heptyl]maleate  (cytosol)

16. rxn46125_c
   H2O + 2-[(2'-methylsulfanyl)heptyl]maleate <=> 3-(7'-Methylthio)heptylmalate  (cytosol)

17. rxn41195_c
   NAD + 3-(7'-Methylthio)heptylmalate <=> NADH + H+ + 3-carboxy-10-(methylsulfanyl)-2-oxodecanoate  (cytosol)

18. rxn47015_c
   H+ + 3-carboxy-10-(methylsulfanyl)-2-oxodecanoate => CO2 + 10-Methylthio-2-decanoic acid  (cytosol)

19. rxn44914_c
   2-(6'-Methylthio)hexylmalate <=> H2O + 2-[(2'-methylsulfanyl)hexyl]maleate  (cytosol)

20. rxn42463_c
   H2O + 2-[(2'-methylsulfanyl)hexyl]maleate <=> 3-(6'-Methylthio)hexylmalate  (cytosol)

21. rxn44471_c
   NAD + 3-(6'-Methylthio)hexylmalate <=> NADH + H+ + 3-carboxy-9-(methylsulfanyl)-2-oxononanoate  (cytosol)

22. rxn44269_c
   H+ + 3-carboxy-9-(methylsulfanyl)-2-oxononanoate => CO2 + 9-Methylthio-2-nonanoic acid  (cytosol)

23. rxn47340_c
   2-(4'-Methylthio)butylmalate <=> H2O + 2-[(2'-methylsulfanyl)butyl]maleate  (cytosol)

24. rxn40883_c
   H2O + 2-[(2'-methylsulfanyl)butyl]maleate <=> 3-(4'-Methylthio)butylmalate  (cytosol)

25. rxn45159_c
   NAD + 3-(4'-Methylthio)butylmalate <=> NADH + H+ + 3-carboxy-7-(methylsulfanyl)-2-oxoheptanoate  (cytosol)

26. rxn41309_c
   H+ + 3-carboxy-7-(methylsulfanyl)-2-oxoheptanoate => CO2 + 2-Oxo-7-methylthioheptanoic acid  (cytosol)